One subsystem of AGORA 1.03 Escherichia fergusonii ATCC 35469, a genome-scale metabolic model of Escherichia fergusonii ATCC 35469: 27 reactions and 38 genes.

- ATP + 2-deoxy-D-ribose -> 2-deoxy-D-ribose 5-phosphate(2-) + ADP + H+ in the cytosol. Deoxyribokinase (EC 2.7.1.15), encoded by g.2499.peg.4157 or g.2499.peg.3560.
- 2-deoxy-D-ribose 5-phosphate(2-) <-> acetaldehyde + Glyceraldehyde 3-phosphate in the cytosol. 2-Deoxy-D-ribose-5-phosphate acetaldehyde-lyase, encoded by g.2499.peg.3752.
- 2-Dehydro-3-deoxy-D-gluconate 6-phosphate <-> Glyceraldehyde 3-phosphate + pyruvate in the cytosol. 2-dehydro-3-deoxy-D-gluconate-6-phosphate, encoded by 585054.5.peg.1179.
- Glyceraldehyde 3-phosphate + Sedoheptulose 7-phosphate <-> D-Erythrose 4-phosphate + D-Fructose 6-phosphate in the cytosol. Transaldolase (EC 2.2.1.2), encoded by 585054.5.peg.3663 or 585054.5.peg.425 or 585054.5.peg.685 or 585054.5.peg.7 or 585054.5.peg.934.
- Sedoheptulose 1,7-bisphosphate <-> Dihydroxyacetone phosphate + D-Erythrose 4-phosphate in the cytosol. Sedoheptulose 1,7-bisphosphate D-glyceraldehyde-3-phosphate-lyase (EC 4.1.2, 4.1.2.13), encoded by g.2499.peg.1382 or g.2499.peg.1458.
- D-Erythrose 4-phosphate + D-xylulose 5-phosphate(2-) <-> D-Fructose 6-phosphate + Glyceraldehyde 3-phosphate in the cytosol. Transketolase (EC 2.2.1.1), encoded by 585054.5.peg.2433 or 585054.5.peg.2434 or 585054.5.peg.2774 or 585054.5.peg.684 or 585054.5.peg.835 or 585054.5.peg.836.
- alpha-D-Ribose 5-phosphate + D-xylulose 5-phosphate(2-) <-> Glyceraldehyde 3-phosphate + Sedoheptulose 7-phosphate in the cytosol. Transketolase (EC 2.2.1.1), encoded by 585054.5.peg.2433 or 585054.5.peg.2434 or 585054.5.peg.2774 or 585054.5.peg.684 or 585054.5.peg.835 or 585054.5.peg.836.
- ATP + Sedoheptulose 7-phosphate -> ADP + H+ + Sedoheptulose 1,7-bisphosphate in the cytosol. ATPSedoheptulose 7-phosphate 1-phosphotransferase (EC 2.7.1, 2.7.1.11), encoded by g.2499.peg.3000.
- 2-Deoxy-D-ribose 1-phosphate <-> 2-deoxy-D-ribose 5-phosphate(2-) in the cytosol. 2-Deoxy-D-Ribose 1-Phosphate 1, 5-Phosphomutase Ec:5.4.2.7, encoded by g.2499.peg.3013.
- beta-D-glucose 6-phosphate + NADP+ <-> 6-phospho-D-glucono-1,5-lactone + H+ + NADPH in the cytosol. beta-D-Glucose-6-phosphateNADP+ 1-oxoreductase (EC 1.1.1.363, 1.1.1.49), encoded by 585054.5.peg.1177.
- D-Glucose 6-phosphate + NADP+ <-> 6-phospho-D-glucono-1,5-lactone + H+ + NADPH in the cytosol. Glucose 6-Phosphate Dehydrogenase (EC 1.1.1.363, 1.1.1.49), encoded by 585054.5.peg.1177.
- 6-phospho-D-glucono-1,5-lactone + H2O -> 6-Phospho-D-gluconate + H+ in the cytosol. 6-Phosphogluconolactonase (EC 3.1.1.31), encoded by 585054.5.peg.2258.
- 6-Phospho-D-gluconate -> 2-Dehydro-3-deoxy-D-gluconate 6-phosphate + H2O in the cytosol. 6-phosphogluconate dehydratase (EC 4.2.1.12), encoded by 585054.5.peg.1178.
- 6-Phospho-D-gluconate + NADP+ -> CO2 + NADPH + D-ribulose 5-phosphate(2-) in the cytosol. Phosphogluconate Dehydrogenase (EC 1.1.1.351, 1.1.1.44), encoded by 585054.5.peg.2031.
- D-ribulose 5-phosphate(2-) <-> D-xylulose 5-phosphate(2-) in the cytosol. Ribulose 5-Phosphate 3-Epimerase (EC 5.1.3.1), encoded by g.2499.peg.2997.
- alpha-D-Ribose 5-phosphate <-> D-ribulose 5-phosphate(2-) in the cytosol. Ribose-5-Phosphate Isomerase (EC 5.3.1.6), encoded by 585054.5.peg.2759 or 585054.5.peg.4117 or 585054.5.peg.426.
- 6-Phospho-D-gluconate + NAD+ -> CO2 + NADH + D-ribulose 5-phosphate(2-) in the cytosol. phosphogluconate dehydrogenase, NAD-dependent, encoded by g.2499.peg.1652.
- D-glucose [extracellular space] + H2O [extracellular space] + Ubiquinone-8 [cytosol] -> D-gluconate [extracellular space] + H+ [extracellular space] + Ubiquinol-8 [cytosol]. Glucose dehydrogenase (ubiquinone-8 as acceptor), encoded by g.2499.peg.4352 or g.2499.peg.274.
- ATP + D-gluconate -> 6-Phospho-D-gluconate + ADP + H+ in the cytosol. gluconokinase (EC 2.7.1.12), encoded by g.2499.peg.2602 or g.2499.peg.2602.
- beta D-glucose + Menaquinone 8 <-> Gluconolactone + Menaquinol 8 in the cytosol. beta-D-Glucose:quinone 1-oxoreductase (menaquinone), encoded by 585054.5.peg.150.
- beta D-glucose + Ubiquinone-8 <-> Gluconolactone + Ubiquinol-8 in the cytosol. beta-D-Glucose:quinone 1-oxoreductase (ubiquinone), encoded by 585054.5.peg.150.
- alpha-D-Ribose 1-phosphate <-> alpha-D-Ribose 5-phosphate in the cytosol. Phosphopentomutase (EC 5.4.2, 5.4.2.2, 5.4.2.7), encoded by g.2499.peg.3013.
- ATP + alpha-D-Ribose 5-phosphate <-> AMP + H+ + 5-Phospho-alpha-D-ribose 1-diphosphate in the cytosol. Phosphoribosylpyrophosphate Synthetase (EC 2.7.6.1), encoded by g.2499.peg.872.
- ATP + D-ribose -> ADP + H+ + alpha-D-Ribose 5-phosphate in the cytosol. Ribokinase (EC 2.7.1.15), encoded by g.2499.peg.3560 or g.2499.peg.4157.
- ATP + D-ribulose -> ADP + H+ + D-ribulose 5-phosphate(2-) in the cytosol. D-Ribulokinase, encoded by g.2499.peg.4144 or g.2499.peg.1282 or g.2499.peg.1313.
- ATP + L-Ribulose -> ADP + H+ + L-Ribulose 5-phosphate in the cytosol. L-ribulokinase (L-ribulose) (EC 2.7.1.16), encoded by g.2499.peg.4144.
- ATP + D-xylulose -> ADP + H+ + D-xylulose 5-phosphate(2-) in the cytosol. Xylulokinase (EC 2.7.1.17), encoded by g.2499.peg.1844 or g.2499.peg.2877.

Subsystem: Pentose phosphate pathway